AGORA2 Campylobacter coli H9: Vitamin B12 metabolism
Organism: Campylobacter coli H9
10 reactions and 1 gene.

- ATP + Cobinamide + H+ ⇌ Adenosyl cobinamide + triphosphate(5-) in the cytosol. Cobinamide adenyltransferase (EC 2.5.1.17), no gene assigned. MetaNetX MNXR81868.
- Adenosyl cobinamide + ATP → Adenosyl cobinamide phosphate + ADP + H+ in the cytosol. Adenosyl cobinamide kinase (EC 2.7.1.156), no gene assigned. MetaNetX MNXR81559.
- Adenosyl cobinamide phosphate + GTP + H+ → Adenosine-GDP-cobinamide + Diphosphate in the cytosol. Adenosyl cobinamide phosphate guanyltransferase (EC 2.7.1.156), no gene assigned. MetaNetX MNXR356.
- Adenosine-GDP-cobinamide + N1-(alpha-D-ribosyl)-5,6-dimethylbenzimidazole → Adenosylcobalamin + GMP + H+ in the cytosol. Adenosylcobalamin 5-phosphate synthase (EC 3.1.3.73), no gene assigned. MetaNetX MNXR81563.
- 2 S-Adenosyl-L-methionine + Coproporphyrinogen III → 2 CO2 + 2 5-Deoxyadenosine + 2 L-methionine + Protoporphyrinogen IX in the cytosol. Oxygen Independent coproporphyrinogen-III oxidase (EC 1.3.99.22), encoded by CCO94_RS05260. MetaNetX MNXR1273.
- 3 Fumarate + Protoporphyrinogen IX → Protoporphyrin + 3 Succinate in the cytosol. protoporphyrinogen oxidase (anaerobic) (EC 1.3.3.4), no gene assigned. MetaNetX MNXR69778.
- N1-(5-Phospho-alpha-D-ribosyl)-5,6-dimethylbenzimidazole + H2O → phosphate + N1-(alpha-D-ribosyl)-5,6-dimethylbenzimidazole in the cytosol. alpha-ribazole 5-phosphate phosphatase (EC 3.1.3.-), no gene assigned. MetaNetX MNXR4671.
- 2 S-Adenosyl-L-methionine + Uroporphyrinogen III → 2 S-Adenosyl-L-homocysteine + dihydrosirohydrochlorin + H+ in the cytosol. uroporphyrinogen methyltransferase (EC 2.1.1.107), no gene assigned. MetaNetX MNXR5286.
- dihydrosirohydrochlorin + NAD+ → H+ + NADH + sirohydrochlorin in the cytosol. sirohydrochlorin dehydrogenase (NAD) (EC 1.3.1.76, 2.1.1.107), no gene assigned. MetaNetX MNXR69898.
- Fe2+ + sirohydrochlorin → 3 H+ + Siroheme in the cytosol. sirohydrochlorin ferrochelatase (EC 2.1.1.107, 1.3.1.76, 4.99.1.4), no gene assigned. MetaNetX MNXR69900.